Glycerophospholipid metabolism in Bacillus cereus VD045 (part 2 of 2)
Subsystem of AGORA2 Bacillus cereus VD045, a genome-scale metabolic model of Bacillus cereus VD045, version 2.01. It holds 203 reactions and 92 genes.

- Glycerol 3-phosphate + H+ + fa1coa,Iso-C14:0 CoA Isotetradecanoyl-CoA → 1-isotetradecanoyl-sn-glycerol 3-phosphate (12-methyl-tridecanoyl, iso-C14) + CoA in the cytosol. isotetradecanoyl-glycerol-3-phosphate O-acyltransferase (EC 2.3.1.15), encoded by (WP_000610869.1 or WP_000258975.1) or (IIE_RS05935 and IIE_RS07175).
- 1-isotetradecanoyl-sn-glycerol 3-phosphate (12-methyl-tridecanoyl, iso-C14) + fa1coa,Iso-C14:0 CoA Isotetradecanoyl-CoA → CoA + H+ + 1,2-diisotetradecanoyl-sn-glycerol 3-phosphate (12-methyl-tridecanoyl, iso-C14) in the cytosol. isotetradecanoyl-1-acylglycerol-3-phosphate O-acyltransferase (EC 2.3.1.51), encoded by WP_000616577.1 or IIE_RS29960 or IIE_RS13840 or WP_000277778.1.
- CTP + H+ + 1,2-diisotetradecanoyl-sn-glycerol 3-phosphate (12-methyl-tridecanoyl, iso-C14) → CDP-1,2-diisotetradecanoylglycerol (12-methyl-tridecanoyl, iso-C14) + Diphosphate in the cytosol. isotetradecanoyl-phosphatidate cytidylyltransferase (EC 2.7.7.41), encoded by IIE_RS06090 or WP_000813592.1.
- CDP-1,2-diisotetradecanoylglycerol (12-methyl-tridecanoyl, iso-C14) + Glycerol 3-phosphate → CMP + H+ + Phosphatidylglycerophosphate (12-methyltridecanoyl, iso-C14) in the cytosol. isotetradecanoyl-CDPdiacylglycerolsn-glycerol-3-phosphate 3-phosphatidyltransferase (EC 2.7.8.5), encoded by IIE_RS06290 or WP_001052967.1.
- H2O + Phosphatidylglycerophosphate (12-methyltridecanoyl, iso-C14) → Phosphatidylglycerol (12-methyltridecanoyl, iso-C14) + phosphate in the cytosol. isotetradecanoyl-Phosphatidylglycerophosphate phosphohydrolase (EC 3.1.3.27), encoded by WP_000665103.1 or (IIE_RS00745 or IIE_RS13515 or IIE_RS18380 or WP_000868582.1).
- CDP-1,2-diisotetradecanoylglycerol (12-methyl-tridecanoyl, iso-C14) + L-serine → CMP + H+ + Phosphatidylserine (12-methyl-tridecanoyl, iso-C14) in the cytosol. isotetradecanoyl-CDPdiacylglycerol-serine O-phosphatidyltransferase (EC 2.7.8.8), encoded by WP_000008338.1 or IIE_RS17730 or IIE_RS07690 or WP_000483084.1 or WP_000285417.1 or IIE_RS19820.
- H+ + Phosphatidylserine (12-methyl-tridecanoyl, iso-C14) → CO2 + Phosphatidylethanolamine (12-methyl-tridecanoyl, iso-C14) in the cytosol. isotetradecanoyl-phosphatidylserine decarboxylase (EC 4.1.1.65), encoded by IIE_RS03095 or WP_001255003.1.
- Glycerol 3-phosphate + H+ + fa3coa,Iso-C15:0 CoA Isopentadecanoyl-CoA → 1-isopentadecanoyl-sn-glycerol 3-phosphate (13-methyl-tetradecanoyl, iso-C15) + CoA in the cytosol. isopentadecanoyl-glycerol-3-phosphate O-acyltransferase (EC 2.3.1.15), encoded by (WP_000258975.1 or WP_000610869.1) or (IIE_RS07175 and IIE_RS05935).
- 1-isopentadecanoyl-sn-glycerol 3-phosphate (13-methyl-tetradecanoyl, iso-C15) + fa3coa,Iso-C15:0 CoA Isopentadecanoyl-CoA → CoA + H+ + 1,2-diisopentadecanoyl-sn-glycerol 3-phosphate (13-methyl-tetradecanoyl, iso-C15) in the cytosol. isopentadecanoyl-1-acylglycerol-3-phosphate O-acyltransferase (EC 2.3.1.51), encoded by WP_000277778.1 or IIE_RS13840 or IIE_RS29960 or WP_000616577.1.
- CTP + H+ + 1,2-diisopentadecanoyl-sn-glycerol 3-phosphate (13-methyl-tetradecanoyl, iso-C15) → CDP-1,2-diisopentadecanoylglycerol (13-methyl-tetradecanoyl, iso-C15) + Diphosphate in the cytosol. isopentadecanoyl-phosphatidate cytidylyltransferase (EC 2.7.7.41), encoded by IIE_RS06090 or WP_000813592.1.
- CDP-1,2-diisopentadecanoylglycerol (13-methyl-tetradecanoyl, iso-C15) + Glycerol 3-phosphate → CMP + H+ + Phosphatidylglycerophosphate (13-methyltetradecanoyl, iso-C15) in the cytosol. isopentadecanoyl-CDPdiacylglycerolsn-glycerol-3-phosphate 3-phosphatidyltransferase (EC 2.7.8.5), encoded by IIE_RS06290 or WP_001052967.1.
- H2O + Phosphatidylglycerophosphate (13-methyltetradecanoyl, iso-C15) → Phosphatidylglycerol (13-methyltetradecanoyl, iso-C15) + phosphate in the cytosol. isopentadecanoyl-Phosphatidylglycerophosphate phosphohydrolase (EC 3.1.3.27), encoded by WP_000665103.1 or (IIE_RS00745 or IIE_RS18380 or WP_000868582.1 or IIE_RS13515).
- CDP-1,2-diisopentadecanoylglycerol (13-methyl-tetradecanoyl, iso-C15) + L-serine → CMP + H+ + Phosphatidylserine (13-methyl-tetradecanoyl, iso-C15) in the cytosol. isopentadecanoyl-CDPdiacylglycerol-serine O-phosphatidyltransferase (EC 2.7.8.8), encoded by WP_000285417.1 or IIE_RS19820 or WP_000483084.1 or IIE_RS07690 or IIE_RS17730 or WP_000008338.1.
- H+ + Phosphatidylserine (13-methyl-tetradecanoyl, iso-C15) → CO2 + Phosphatidylethanolamine (13-methyl-tetradecanoyl, iso-C15) in the cytosol. isopentadecanoyl-phosphatidylserine decarboxylase (EC 4.1.1.65), encoded by IIE_RS03095 or WP_001255003.1.
- Glycerol 3-phosphate + H+ + fa6coa,Iso-C16:0 CoA Isohexadecanoyl-CoA → 1-isohexadecanoyl-sn-glycerol 3-phosphate (14-methyl-pentadecanoyl, iso-C16) + CoA in the cytosol. isohexadecanoyl-glycerol-3-phosphate O-acyltransferase (EC 2.3.1.15), encoded by (WP_000610869.1 or WP_000258975.1) or (IIE_RS05935 and IIE_RS07175).
- 1-isohexadecanoyl-sn-glycerol 3-phosphate (14-methyl-pentadecanoyl, iso-C16) + fa6coa,Iso-C16:0 CoA Isohexadecanoyl-CoA → CoA + H+ + 1,2-diisohexadecanoyl-sn-glycerol 3-phosphate (14-methyl-pentadecanoyl, iso-C16) in the cytosol. isohexadecanoyl-1-acylglycerol-3-phosphate O-acyltransferase (EC 2.3.1.51), encoded by IIE_RS29960 or WP_000616577.1 or IIE_RS13840 or WP_000277778.1.
- CTP + H+ + 1,2-diisohexadecanoyl-sn-glycerol 3-phosphate (14-methyl-pentadecanoyl, iso-C16) → CDP-1,2-diisohexadecanoylglycerol (14-methyl-pentadecanoyl, iso-C16) + Diphosphate in the cytosol. isohexadecanoyl-phosphatidate cytidylyltransferase (EC 2.7.7.41), encoded by IIE_RS06090 or WP_000813592.1.
- CDP-1,2-diisohexadecanoylglycerol (14-methyl-pentadecanoyl, iso-C16) + Glycerol 3-phosphate → CMP + H+ + Phosphatidylglycerophosphate (14-methylpentadecanoyl, iso-C16) in the cytosol. isohexadecanoyl-CDPdiacylglycerolsn-glycerol-3-phosphate 3-phosphatidyltransferase (EC 2.7.8.5), encoded by WP_001052967.1 or IIE_RS06290.
- H2O + Phosphatidylglycerophosphate (14-methylpentadecanoyl, iso-C16) → Phosphatidylglycerol (14-methylpentadecanoyl, iso-C16) + phosphate in the cytosol. isohexadecanoyl-Phosphatidylglycerophosphate phosphohydrolase (EC 3.1.3.27), encoded by WP_000665103.1 or (IIE_RS00745 or WP_000868582.1 or IIE_RS18380 or IIE_RS13515).
- CDP-1,2-diisohexadecanoylglycerol (14-methyl-pentadecanoyl, iso-C16) + L-serine → CMP + H+ + Phosphatidylserine (14-methyl-pentadecanoyl, iso-C16) in the cytosol. isohexadecanoyl-CDPdiacylglycerol-serine O-phosphatidyltransferase (EC 2.7.8.8), encoded by IIE_RS17730 or WP_000008338.1 or IIE_RS19820 or WP_000285417.1 or IIE_RS07690 or WP_000483084.1.
- H+ + Phosphatidylserine (14-methyl-pentadecanoyl, iso-C16) → CO2 + Phosphatidylethanolamine (14-methyl-pentadecanoyl, iso-C16) in the cytosol. isohexadecanoyl-phosphatidylserine decarboxylase (EC 4.1.1.65), encoded by WP_001255003.1 or IIE_RS03095.
- Glycerol 3-phosphate + fa11coa, Iso-C17:0 CoA Isoheptadecanoyl-CoA → 1-isoheptadecanoyl-sn-glycerol 3-phosphate (15-methyl-hexadecanoyl, iso-C17) + CoA in the cytosol. isoheptadecanoyl-glycerol-3-phosphate O-acyltransferase (EC 2.3.1.15), encoded by (WP_000258975.1 or WP_000610869.1) or (IIE_RS05935 and IIE_RS07175).
- 1-isoheptadecanoyl-sn-glycerol 3-phosphate (15-methyl-hexadecanoyl, iso-C17) + fa11coa, Iso-C17:0 CoA Isoheptadecanoyl-CoA → CoA + 1,2-diisoheptadecanoyl-sn-glycerol 3-phosphate (15-methyl-hexadecanoyl, iso-C17) in the cytosol. isoheptadecanoyl-1-acylglycerol-3-phosphate O-acyltransferase (EC 2.3.1.51), encoded by IIE_RS13840 or IIE_RS29960 or WP_000616577.1 or WP_000277778.1.
- CTP + H+ + 1,2-diisoheptadecanoyl-sn-glycerol 3-phosphate (15-methyl-hexadecanoyl, iso-C17) → CDP-1,2-diisoheptadecanoylglycerol (15-methyl-hexadecanoyl, iso-C17) + Diphosphate in the cytosol. isoheptadecanoyl-phosphatidate cytidylyltransferase (EC 2.7.7.41), encoded by IIE_RS06090 or WP_000813592.1.
- CDP-1,2-diisoheptadecanoylglycerol (15-methyl-hexadecanoyl, iso-C17) + Glycerol 3-phosphate → CMP + H+ + Phosphatidylglycerophosphate (15-methyl-hexadecanoyl, iso-C17) in the cytosol. isoheptadecanoyl-CDPdiacylglycerolsn-glycerol-3-phosphate 3-phosphatidyltransferase (EC 2.7.8.5), encoded by IIE_RS06290 or WP_001052967.1.
- H2O + Phosphatidylglycerophosphate (15-methyl-hexadecanoyl, iso-C17) → Phosphatidylglycerol (15-methyl-hexadecanoyl, iso-C17) + phosphate in the cytosol. isoheptadecanoyl-Phosphatidylglycerophosphate phosphohydrolase (EC 3.1.3.27), encoded by WP_000665103.1 or (IIE_RS18380 or WP_000868582.1 or IIE_RS13515 or IIE_RS00745).
- CDP-1,2-diisoheptadecanoylglycerol (15-methyl-hexadecanoyl, iso-C17) + L-serine → CMP + H+ + Phosphatidylserine (15-methyl-hexadecanoyl, iso-C17) in the cytosol. isoheptadecanoyl-CDPdiacylglycerol-serine O-phosphatidyltransferase (EC 2.7.8.8), encoded by IIE_RS17730 or WP_000008338.1 or WP_000483084.1 or IIE_RS07690 or IIE_RS19820 or WP_000285417.1.
- H+ + Phosphatidylserine (15-methyl-hexadecanoyl, iso-C17) → CO2 + Phosphatidylethanolamine (15-methyl-hexadecanoyl, iso-C17) in the cytosol. isoheptadecanoyl-phosphatidylserine decarboxylase (EC 4.1.1.65), encoded by WP_001255003.1 or IIE_RS03095.
- H2O + 1,2-diisoheptadecanoyl-sn-glycerol 3-phosphate (15-methyl-hexadecanoyl, iso-C17) → 1,2-Diisoheptadecanoyl-sn-glycerol + phosphate in the cytosol. isoheptadecanoyl-phosphatidic acid phosphatase (EC 3.1.3.4), no gene assigned.
- 1,2-Diisoheptadecanoyl-sn-glycerol + ATP → ADP + H+ + 1,2-diisoheptadecanoyl-sn-glycerol 3-phosphate (15-methyl-hexadecanoyl, iso-C17) in the cytosol. isoheptadecanoyl-Diacylglycerol kinase (EC 2.7.1.107), encoded by WP_000977679.1 or WP_000715464.1 or WP_000085781.1 or IIE_RS03285.
- CTP + Glycerol 3-phosphate + H+ → CDPglycerol + Diphosphate in the cytosol. glycerol-3-phosphate cytidylyltransferase (EC 2.7.7.39), no gene assigned.
- Glycerol 3-phosphate + NAD+ ⇌ Dihydroxyacetone phosphate + H+ + NADH in the cytosol. Glycerol-3-Phosphate Dehydrogenase (NAD) (EC 1.1.1.94), encoded by IIE_RS17285 or IIE_RS17285.
- Dihydroxyacetone phosphate + H2O → glycerone + phosphate in the cytosol. Alkaline Phosphatase (EC 3.1.3.1), encoded by WP_042883392.1 or WP_000935913.1 or WP_000418936.1 or WP_000347517.1 or WP_000454754.1 or IIE_RS10150 or WP_000714912.1 or WP_000880691.1 or WP_000434872.1 or IIE_RS03055 or WP_000435017.1.
- Acyl coenzyme A + Dihydroxyacetone phosphate ⇌ 1-acylglycerone 3-phosphate(2-) + CoA + H+ in the cytosol. Acyl-CoA:glycerone-phosphate O-acyltransferase, encoded by WP_001121536.1 or IIE_RS23555.
- Glycerol 3-phosphate + NADP+ → Dihydroxyacetone phosphate + H+ + NADPH in the cytosol. glycerol-3-phosphate dehydrogenase (NADP) (EC 1.1.1.94), encoded by IIE_RS17285 or IIE_RS17285.
- Glycerol 3-phosphate + Ubiquinone-8 → Dihydroxyacetone phosphate + Ubiquinol-8 in the cytosol. glycerol-3-phosphate dehydrogenase (ubiquinone-8) (EC 1.1.99.5), encoded by WP_000672835.1.
- Glycerol 3-phosphate + Menaquinone 8 → Dihydroxyacetone phosphate + Menaquinol 8 in the cytosol. glycerol-3-phosphate dehydrogenase (menaquinone-8) (EC 1.1.99.5), encoded by IIE_RS19510.
- 2-Demethylmenaquinone 8 + Glycerol 3-phosphate → 2-Demethylmenaquinol 8 + Dihydroxyacetone phosphate in the cytosol. glycerol-3-phosphate dehydrogenase (demethylmenaquinone-8) (EC 1.1.99.5), encoded by IIE_RS19510.
- FAD + Glycerol 3-phosphate → Dihydroxyacetone phosphate + FADH2 in the cytosol. glycerol 3 phosphate dehydrogenase FAD irreversible, encoded by IIE_RS19510 or WP_000672835.1.
- CDP-1,2-ditetradecanoylglycerol + L-serine → CMP + H+ + phosphatidylserine (ditetradecanoyl, n-C14:0) in the cytosol. Phosphatidylserine syntase (n-C14:0) (EC 2.7.8.8), encoded by IIE_RS07690 or WP_000483084.1 or IIE_RS19820 or WP_000285417.1 or IIE_RS17730 or WP_000008338.1.
- H+ + phosphatidylserine (ditetradecanoyl, n-C14:0) → CO2 + phosphatidylethanolamine (ditetradecanoyl, n-C14:0) in the cytosol. Phosphatidylserine decarboxylase (n-C14:0) (EC 4.1.1.65), encoded by WP_001255003.1 or IIE_RS03095.
- 1,2-Dianteisopentadecanoyl-sn-glycerol + UDPglucose ⇌ H+ + Monoglucosyl-1,2 dianteisopentadecanoylglycerol + UDP in the cytosol. anteisopentadecanoyl-UDP-glucosyltransferase (monoglucosyl), encoded by IIE_RS28565.
- Monoglucosyl-1,2 dianteisopentadecanoylglycerol + UDPglucose ⇌ Diglucosyl-1,2 dianteisopentadecanoylglycerol + H+ + UDP in the cytosol. anteisopentadecanoyl-UDP-glucosyltransferase (diglucosyl), encoded by IIE_RS28565.
- Acetyl-CoA + H2O + 2,3,4,5-Tetrahydrodipicolinate ⇌ N Acetyl L 2 amino 6 oxopimelate + CoA in the cytosol. apolipoprotein N acyl transferase (EC 2.3.1.-), encoded by 1053225.3.943.peg.
- ATP + CoA + Pimelate → AMP + Pimeloyl-CoA + Diphosphate in the cytosol. 6-carboxyhexanoate-CoA ligase (EC 6.2.1.14), no gene assigned.
- CTP + D-Fructose 6-phosphate ⇌ CDP + D-Fructose 1,6-bisphosphate + H+ in the cytosol. CTP:D-fructose-6-phosphate 1-phosphotransferase, encoded by WP_000148218.1 or IIE_RS24065 or IIE_RS24060.
- D-Galactosyldiacylglycerol + 2 H2O ⇌ Galactosylglycerol + 2 R total + 2 H+ in the cytosol. 1,2-Diacyl-3-beta-D-galactosyl-sn-glycerol acylhydrolase, encoded by IIE_RS12075.
- 1,2-Diacyl-sn-glycerol (didodecanoyl, n-C12:0) + ATP → ADP + H+ + 1,2-didodecanoyl-sn-glycerol 3-phosphate in the cytosol. diacylglycerol kinase (n-C12:0) (EC 2.7.1.107), encoded by WP_000715464.1 or WP_000977679.1 or IIE_RS03285 or WP_000085781.1.
- 1,2-Diacyl-sn-glycerol (ditetradecanoyl, n-C14:0) + ATP → ADP + H+ + 1,2-ditetradecanoyl-sn-glycerol 3-phosphate in the cytosol. diacylglycerol kinase (n-C14:0) (EC 2.7.1.107), encoded by WP_000977679.1 or WP_000715464.1 or WP_000085781.1 or IIE_RS03285.
- 1,2-Diacyl-sn-glycerol (ditetradec-7-enoyl, n-C14:1) + ATP → ADP + H+ + 1,2-ditetradec-7-enoyl-sn-glycerol 3-phosphate in the cytosol. diacylglycerol kinase (n-C14:1) (EC 2.7.1.107), encoded by WP_000085781.1 or IIE_RS03285 or WP_000715464.1 or WP_000977679.1.
- 1,2-Diacyl-sn-glycerol (dihexadecanoyl, n-C16:0) + ATP → ADP + H+ + 1,2-dihexadecanoyl-sn-glycerol 3-phosphate in the cytosol. diacylglycerol kinase (n-C16:0) (EC 2.7.1.107), encoded by WP_000715464.1 or WP_000977679.1 or WP_000085781.1 or IIE_RS03285.
- 1,2-Diacyl-sn-glycerol (dihexadec-9-enoyl, n-C16:1) + ATP → ADP + H+ + 1,2-dihexadec-9-enoyl-sn-glycerol 3-phosphate in the cytosol. diacylglycerol kinase (n-C16:1) (EC 2.7.1.107), encoded by IIE_RS03285 or WP_000085781.1 or WP_000977679.1 or WP_000715464.1.
- 1,2-Diacyl-sn-glycerol (dioctadec-11-enoyl, n-C18:1) + ATP → ADP + H+ + 1,2-dioctadec-11-enoyl-sn-glycerol 3-phosphate in the cytosol. diacylglycerol kinase (n-C18:1) (EC 2.7.1.107), encoded by WP_000715464.1 or WP_000977679.1 or IIE_RS03285 or WP_000085781.1.
- (2-Aminoethyl)phosphonate + CTP + H+ → CMP-2-aminoethylphosphonate + Diphosphate in the cytosol. Ethanolamine-Phosphate Cytidylyltransferase (EC 2.7.7.14), encoded by IIE_RS03125.
- sn-Glycero-3-phosphocholine + H2O → Choline + Glycerol 3-phosphate + H+ in the cytosol. Glycerophosphodiester Phosphodiesterase (Glycerophosphocholine) (EC 3.1.4.2, 3.1.4.46), encoded by (IIE_RS29025 or WP_001226350.1 or IIE_RS23400 or WP_000042779.1 or IIE_RS03960 or WP_000725646.1 or WP_001164716.1 or IIE_RS26335 or WP_001037569.1) or (IIE_RS11745 or IIE_RS07760).
- Choline + NADP+ ⇌ betaine aldehyde + H+ + NADPH in the cytosol. Choline dehydrogenase (NADP), encoded by IIE_RS13715 or WP_000438846.1 or IIE_RS02940 or WP_000644514.1 or WP_001214235.1 or IIE_RS11845 or WP_000645274.1.
- cholesterol + Phosphatidylcholine → lysophosphatidylcholine + cholesterol ester in the cytosol. Phosphatidylcholine:Sterol O-Acyltransferase (EC 2.3.1.43), encoded by WP_001077296.1 or IIE_RS04220.
- 2-Acyl-Sn-Glycero-3-Phosphocholine ⇌ lysophosphatidylcholine in the cytosol. Lysolecithin 2,3-acylmutase, encoded by IIE_RS30150 or WP_000521476.1.
- 1-(1-Alkenyl)-Sn-Glycero-3-Phosphoethanolamine + H2O → 1-(1-Alkenyl)-Sn-Glycerol + O-phosphonatoethanaminium(1-) + H+ in the cytosol. Lysoplasmalogen Ethanolamine Phosphohydrolase (EC 3.1.4.38), encoded by WP_000676804.1.
- CTP + O-phosphonatoethanaminium(1-) + H+ → CDP-ethanolamine(1-) + Diphosphate in the cytosol. Phosphoethanolamine Cytidyltransferase (EC 2.7.7.14), encoded by IIE_RS03125.
- 1-alkyl 2-acylglycerol + CDP-ethanolamine(1-) + H+ → 1-alkyl 2-acylglycerol 3-phosphoethanolamine + CMP + H2O in the cytosol. Alkyl Acylglycerol Phosphoethanolamine Transferase, encoded by WP_000893060.1 or IIE_RS05625.
- 1,2-Dianteisopentadecanoyl-sn-glycerol + ATP → ADP + H+ + 1,2-dianteisopentadecanoyl-sn-glycerol 3-phosphate (12-methyl-tetradecanoyl, anteiso-C15) in the cytosol. anteisopentadecanoyl-Diacylglycerol kinase (EC 2.7.1.107), encoded by WP_000085781.1 or IIE_RS03285 or WP_000715464.1 or WP_000977679.1.
- 1,2-Diisohexadecanoyl-sn-glycerol + ATP → ADP + H+ + 1,2-diisohexadecanoyl-sn-glycerol 3-phosphate (14-methyl-pentadecanoyl, iso-C16) in the cytosol. isohexadecanoyl-Diacylglycerol kinase (EC 2.7.1.107), encoded by WP_000085781.1 or IIE_RS03285 or WP_000977679.1 or WP_000715464.1.
- 1,2-Diisopentadecanoyl-sn-glycerol + ATP → ADP + H+ + 1,2-diisopentadecanoyl-sn-glycerol 3-phosphate (13-methyl-tetradecanoyl, iso-C15) in the cytosol. isopentadecanoyl-Diacylglycerol kinase (EC 2.7.1.107), encoded by WP_000085781.1 or IIE_RS03285 or WP_000977679.1 or WP_000715464.1.
- 1,2-Diisotetradecanoyl-sn-glycerol + ATP → ADP + H+ + 1,2-diisotetradecanoyl-sn-glycerol 3-phosphate (12-methyl-tridecanoyl, iso-C14) in the cytosol. isotetradecanoyl-Diacylglycerol kinase (EC 2.7.1.107), encoded by IIE_RS03285 or WP_000085781.1 or WP_000715464.1 or WP_000977679.1.
- 1-Acyl-sn-glycero-3-phosphoethanolamine (n-C12:0) + H2O → laurate + sn-Glycero-3-phosphoethanolamine + H+ in the cytosol. Lysophospholipase L1 (2-acylglycerophosphoethanolamine, n-C12:0) (EC 3.1.1.5), encoded by IIE_RS00755 or IIE_RS15565.
- sn-Glycero-3-phosphoethanolamine + H2O → Ethanolamine + Glycerol 3-phosphate + H+ in the cytosol. Glycerophosphodiester phosphodiesterase (Glycerophosphoethanolamine) (EC 3.1.4.46), encoded by (WP_001037569.1 or IIE_RS03960 or WP_001164716.1 or WP_000725646.1 or IIE_RS26335 or IIE_RS29025 or IIE_RS23400 or WP_001226350.1 or WP_000042779.1) or (IIE_RS07760 or IIE_RS11745).
- 1-Acyl-sn-glycero-3-phosphoethanolamine (n-C14:0) + H2O → sn-Glycero-3-phosphoethanolamine + H+ + tetradecanoate (n-C14:0) in the cytosol. Lysophospholipase L1 (2-acylglycerophosphoethanolamine, n-C14:0) (EC 3.1.1.5), encoded by IIE_RS00755 or IIE_RS15565.
- 1-Acyl-sn-glycero-3-phosphoethanolamine (n-C14:1) + H2O → sn-Glycero-3-phosphoethanolamine + H+ + tetradecenoate (n-C14:1) in the cytosol. Lysophospholipase L1 (2-acylglycerophosphoethanolamine, n-C14:1) (EC 3.1.1.5), encoded by IIE_RS15565 or IIE_RS00755.
- 1-Acyl-sn-glycero-3-phosphoethanolamine (n-C16:0) + H2O → sn-Glycero-3-phosphoethanolamine + H+ + Hexadecanoate (n-C16:0) in the cytosol. Lysophospholipase L1 (2-acylglycerophosphoethanolamine, n-C16:0) (EC 3.1.1.5), encoded by IIE_RS00755 or IIE_RS15565.
- 1-Acyl-sn-glycero-3-phosphoethanolamine (n-C16:1) + H2O → sn-Glycero-3-phosphoethanolamine + H+ + Hexadecenoate (n-C16:1) in the cytosol. Lysophospholipase L1 (2-acylglycerophosphoethanolamine, n-C16:1) (EC 3.1.1.5), encoded by IIE_RS00755 or IIE_RS15565.
- 1-Acyl-sn-glycero-3-phosphoethanolamine (n-C18:0) + H2O → sn-Glycero-3-phosphoethanolamine + H+ + octadecanoate (n-C18:0) in the cytosol. Lysophospholipase L1 (2-acylglycerophosphoethanolamine, n-C18:0) (EC 3.1.1.5), encoded by IIE_RS15565 or IIE_RS00755.
- 1-Acyl-sn-glycero-3-phosphoethanolamine (n-C18:1) + H2O → sn-Glycero-3-phosphoethanolamine + H+ + octadecenoate (n-C18:1) in the cytosol. Lysophospholipase L1 (2-acylglycerophosphoethanolamine, n-C18:1) (EC 3.1.1.5), encoded by IIE_RS15565 or IIE_RS00755.
- 1-Acyl-sn-glycero-3-phosphoglycerol (n-C12:0) + H2O → laurate + Glycerophosphoglycerol + H+ in the cytosol. Lysophospholipase L1 (2-acylglycerophosphoglycerol, n-C12:0) (EC 3.1.1.5), encoded by IIE_RS00755 or IIE_RS15565.
- Glycerophosphoglycerol + H2O → Glycerol 3-phosphate + Glycerol + H+ in the cytosol. Glycerophosphodiester phosphodiesterase (Glycerophosphoglycerol) (EC 3.1.4.46), encoded by (WP_001037569.1 or IIE_RS03960 or WP_000725646.1 or WP_001164716.1 or IIE_RS26335 or WP_000042779.1 or IIE_RS29025 or IIE_RS23400 or WP_001226350.1) or (IIE_RS07760 or IIE_RS11745).
- 1-Acyl-sn-glycero-3-phosphoglycerol (n-C14:0) + H2O → Glycerophosphoglycerol + H+ + tetradecanoate (n-C14:0) in the cytosol. Lysophospholipase L1 (2-acylglycerophosphoglycerol, n-C14:0) (EC 3.1.1.5), encoded by IIE_RS15565 or IIE_RS00755.
- 1-Acyl-sn-glycero-3-phosphoglycerol (n-C14:1) + H2O → Glycerophosphoglycerol + H+ + tetradecenoate (n-C14:1) in the cytosol. Lysophospholipase L1 (2-acylglycerophosphoglycerol, n-C14:1) (EC 3.1.1.5), encoded by IIE_RS00755 or IIE_RS15565.
- 1-Acyl-sn-glycero-3-phosphoglycerol (n-C16:0) + H2O → Glycerophosphoglycerol + H+ + Hexadecanoate (n-C16:0) in the cytosol. Lysophospholipase L1 (2-acylglycerophosphoglycerol, n-C16:0) (EC 3.1.1.5), encoded by IIE_RS15565 or IIE_RS00755.
- 1-Acyl-sn-glycero-3-phosphoglycerol (n-C16:1) + H2O → Glycerophosphoglycerol + H+ + Hexadecenoate (n-C16:1) in the cytosol. Lysophospholipase L1 (2-acylglycerophosphoglycerol, n-C16:1) (EC 3.1.1.5), encoded by IIE_RS00755 or IIE_RS15565.
- 1-Acyl-sn-glycero-3-phosphoglycerol (n-C18:0) + H2O → Glycerophosphoglycerol + H+ + octadecanoate (n-C18:0) in the cytosol. Lysophospholipase L1 (2-acylglycerophosphoglycerol, n-C18:0) (EC 3.1.1.5), encoded by IIE_RS00755 or IIE_RS15565.
- 1-Acyl-sn-glycero-3-phosphoglycerol (n-C18:1) + H2O → Glycerophosphoglycerol + H+ + octadecenoate (n-C18:1) in the cytosol. Lysophospholipase L1 (2-acylglycerophosphoglycerol, n-C18:1) (EC 3.1.1.5), encoded by IIE_RS00755 or IIE_RS15565.
- 2-dodecanoyl-sn-glycerol 3-phosphate + H2O → laurate + Glycerol 3-phosphate + 2 H+ in the cytosol. Lysophospholipase L2 (2-acylglycerophosphotidate, n-C12:0) (EC 3.1.1.5), encoded by IIE_RS00755 or IIE_RS15565.
- 2-tetradecanoyl-sn-glycerol 3-phosphate + H2O → Glycerol 3-phosphate + 2 H+ + tetradecanoate (n-C14:0) in the cytosol. Lysophospholipase L2 (2-acylglycerophosphotidate, n-C14:0) (EC 3.1.1.5), encoded by IIE_RS00755 or IIE_RS15565.
- 2-tetradec-7-enoyl-sn-glycerol 3-phosphate + H2O → Glycerol 3-phosphate + 2 H+ + tetradecenoate (n-C14:1) in the cytosol. Lysophospholipase L2 (2-acylglycerophosphotidate, n-C14:1) (EC 3.1.1.5), encoded by IIE_RS15565 or IIE_RS00755.
- 2-hexadecanoyl-sn-glycerol 3-phosphate + H2O → Glycerol 3-phosphate + 2 H+ + Hexadecanoate (n-C16:0) in the cytosol. Lysophospholipase L2 (2-acylglycerophosphotidate, n-C16:0) (EC 3.1.1.5), encoded by IIE_RS15565 or IIE_RS00755.
- 2-hexadec-9-enoyl-sn-glycerol 3-phosphate + H2O → Glycerol 3-phosphate + 2 H+ + Hexadecenoate (n-C16:1) in the cytosol. Lysophospholipase L2 (2-acylglycerophosphotidate, n-C16:1) (EC 3.1.1.5), encoded by IIE_RS00755 or IIE_RS15565.
- 2-octadecanoyl-sn-glycerol 3-phosphate + H2O → Glycerol 3-phosphate + 2 H+ + octadecanoate (n-C18:0) in the cytosol. Lysophospholipase L2 (2-acylglycerophosphotidate, n-C18:0) (EC 3.1.1.5), encoded by IIE_RS00755 or IIE_RS15565.
- 2-octadec-11-enoyl-sn-glycerol 3-phosphate + H2O → Glycerol 3-phosphate + 2 H+ + octadecenoate (n-C18:1) in the cytosol. Lysophospholipase L2 (2-acylglycerophosphotidate, n-C18:1) (EC 3.1.1.5), encoded by IIE_RS15565 or IIE_RS00755.
- 2-Acyl-sn-glycero-3-phosphoethanolamine (n-C12:0) + H2O → laurate + sn-Glycero-3-phosphoethanolamine + H+ in the cytosol. Lysophospholipase L2 (2-acylglycerophosphoethanolamine, n-C12:0) (EC 3.1.1.5), encoded by IIE_RS00755 or IIE_RS15565.
- 2-Acyl-sn-glycero-3-phosphoethanolamine (n-C14:0) + H2O → sn-Glycero-3-phosphoethanolamine + H+ + tetradecanoate (n-C14:0) in the cytosol. Lysophospholipase L2 (2-acylglycerophosphoethanolamine, n-C14:0) (EC 3.1.1.5), encoded by IIE_RS00755 or IIE_RS15565.
- 2-Acyl-sn-glycero-3-phosphoethanolamine (n-C14:1) + H2O → sn-Glycero-3-phosphoethanolamine + H+ + tetradecenoate (n-C14:1) in the cytosol. Lysophospholipase L2 (2-acylglycerophosphoethanolamine, n-C14:1) (EC 3.1.1.5), encoded by IIE_RS00755 or IIE_RS15565.
- 2-Acyl-sn-glycero-3-phosphoethanolamine (n-C16:0) + H2O → sn-Glycero-3-phosphoethanolamine + H+ + Hexadecanoate (n-C16:0) in the cytosol. Lysophospholipase L2 (2-acylglycerophosphoethanolamine, n-C16:0) (EC 3.1.1.5), encoded by IIE_RS00755 or IIE_RS15565.
- 2-Acyl-sn-glycero-3-phosphoethanolamine (n-C16:1) + H2O → sn-Glycero-3-phosphoethanolamine + H+ + Hexadecenoate (n-C16:1) in the cytosol. Lysophospholipase L2 (2-acylglycerophosphoethanolamine, n-C16:1) (EC 3.1.1.5), encoded by IIE_RS00755 or IIE_RS15565.
- 2-Acyl-sn-glycero-3-phosphoethanolamine (n-C18:0) + H2O → sn-Glycero-3-phosphoethanolamine + H+ + octadecanoate (n-C18:0) in the cytosol. Lysophospholipase L2 (2-acylglycerophosphoethanolamine, n-C18:0) (EC 3.1.1.5), encoded by IIE_RS00755 or IIE_RS15565.
- 2-Acyl-sn-glycero-3-phosphoethanolamine (n-C18:1) + H2O → sn-Glycero-3-phosphoethanolamine + H+ + octadecenoate (n-C18:1) in the cytosol. Lysophospholipase L2 (2-acylglycerophosphoethanolamine, n-C18:1) (EC 3.1.1.5), encoded by IIE_RS00755 or IIE_RS15565.
- 2-Acyl-sn-glycero-3-phosphoglycerol (n-C12:0) + H2O → laurate + Glycerophosphoglycerol + H+ in the cytosol. Lysophospholipase L2 (2-acylglycerophosphoglycerol, n-C12:0) (EC 3.1.1.5), encoded by IIE_RS00755 or IIE_RS15565.
- 2-Acyl-sn-glycero-3-phosphoglycerol (n-C14:0) + H2O → Glycerophosphoglycerol + H+ + tetradecanoate (n-C14:0) in the cytosol. Lysophospholipase L2 (2-acylglycerophosphoglycerol, n-C14:0) (EC 3.1.1.5), encoded by IIE_RS15565 or IIE_RS00755.
- 2-Acyl-sn-glycero-3-phosphoglycerol (n-C14:1) + H2O → Glycerophosphoglycerol + H+ + tetradecenoate (n-C14:1) in the cytosol. Lysophospholipase L2 (2-acylglycerophosphoglycerol, n-C14:1) (EC 3.1.1.5), encoded by IIE_RS15565 or IIE_RS00755.
- 2-Acyl-sn-glycero-3-phosphoglycerol (n-C16:0) + H2O → Glycerophosphoglycerol + H+ + Hexadecanoate (n-C16:0) in the cytosol. Lysophospholipase L2 (2-acylglycerophosphoglycerol, n-C16:0) (EC 3.1.1.5), encoded by IIE_RS00755 or IIE_RS15565.
- 2-Acyl-sn-glycero-3-phosphoglycerol (n-C16:1) + H2O → Glycerophosphoglycerol + H+ + Hexadecenoate (n-C16:1) in the cytosol. Lysophospholipase L2 (2-acylglycerophosphoglycerol, n-C16:1) (EC 3.1.1.5), encoded by IIE_RS00755 or IIE_RS15565.
- 2-Acyl-sn-glycero-3-phosphoglycerol (n-C18:0) + H2O → Glycerophosphoglycerol + H+ + octadecanoate (n-C18:0) in the cytosol. Lysophospholipase L2 (2-acylglycerophosphoglycerol, n-C18:0) (EC 3.1.1.5), encoded by IIE_RS00755 or IIE_RS15565.
- 2-Acyl-sn-glycero-3-phosphoglycerol (n-C18:1) + H2O → Glycerophosphoglycerol + H+ + octadecenoate (n-C18:1) in the cytosol. Lysophospholipase L2 (2-acylglycerophosphoglycerol, n-C18:1) (EC 3.1.1.5), encoded by IIE_RS00755 or IIE_RS15565.
- N-methylethanolaminium phosphate(1-) + CTP + H+ ⇌ CDP-N-methylethanolamine + Diphosphate in the cytosol. CTP:N-methylethanolamine-phosphate cytidylyltransferase, encoded by WP_000288283.1 or IIE_RS30555.